One subsystem of AGORA2 Staphylococcus aureus M0687, a genome-scale metabolic model of Staphylococcus aureus M0687, version 2.01: 11 reactions and 10 genes.

reaction | equation | compartment | EC | gene rule | PMID
acyl-carrier protein synthase | apoprotein + CoA -> acyl carrier protein + H+ + adenosine 3,5-bismonophosphate(4-) | cytosol | 2.7.8.7 | U37_RS13380 | -
3-methyl-2-oxobutanoate hydroxymethyltransferase | 3-methyl-2-oxobutanoate + H2O + 5,10-Methylenetetrahydrofolate -> 2-Dehydropantoate + 5,6,7,8-Tetrahydrofolate | cytosol | 2.1.2.11 | 1158692.3.2348.peg | -
2-dehydropantoate 2-reductase | 2-Dehydropantoate + H+ + NADPH -> NADP+ + (R)-Pantoate | cytosol | 1.1.1.169 | 1158692.3.2195.peg or 1158692.3.2349.peg | -
pantothenate synthase | beta-alanine + ATP + (R)-Pantoate -> AMP + H+ + (R)-Pantothenate + Diphosphate | cytosol | 6.3.2.1 | 1158692.3.2347.peg | -
Pantothenate Kinase | ATP + (R)-Pantothenate -> D-4-Phosphopantothenate + ADP + H+ | cytosol | 2.7.1.33 | 1158692.3.1885_8.peg | -
Phosphopantothenate-Cysteine Ligase | D-4-Phosphopantothenate + ATP + L-cysteine -> N-((R)-4-Phosphopantothenoyl)-L-cysteine + AMP + H+ + Diphosphate | cytosol | 6.3.2.-, 6.3.2.5 | U37_RS08800 | -
Phosphopantothenoylcysteine Decarboxylase | N-((R)-4-Phosphopantothenoyl)-L-cysteine + H+ -> CO2 + Pantetheine 4-phosphate | cytosol | 4.1.1.36 | 1158692.3.924.peg | -
Phosphopantetheine Adenylyltransferase (Ec 2.7.7.3) | ATP + H+ + Pantetheine 4-phosphate -> Dephospho-CoA + Diphosphate | cytosol | - | 1158692.3.771_15.peg | -
Dephospho Coenzyme A Kinase | ATP + Dephospho-CoA -> ADP + CoA + H+ | cytosol | 2.7.1.24 | 1158692.3.1468_12.peg | -
ATP:Pantothenate 4-Phosphotransferase | ATP + pantetheine <-> ADP + H+ + Pantetheine 4-phosphate | cytosol | 2.7.1.33 | 1158692.3.1885_8.peg | -
(R)-4-Phosphopantothenate:L-Cysteine Ligase Ec:6.3.2.5 | D-4-Phosphopantothenate + CTP + L-cysteine -> N-((R)-4-Phosphopantothenoyl)-L-cysteine + CMP + H+ + Diphosphate | cytosol | 6.3.2.5 | 1158692.3.924.peg | -

Genes: U37_RS13380, 1158692.3.1468_12.peg, 1158692.3.2195.peg, 1158692.3.2349.peg, 1158692.3.2348.peg, 1158692.3.2347.peg, 1158692.3.1885_8.peg, 1158692.3.924.peg, U37_RS08800, 1158692.3.771_15.peg

Subsystem: CoA synthesis